Metabolic pathways - Microbacterium albipurpureum (part 1 of 6)
KEGG pathway malp01100
Organism: Microbacterium albipurpureum (Prokaryotes > Bacteria > Actinomycetota > Microbacterium)
Derived from the reference map by orthology, which does not show that the pathway is active here.
Class: Pathway map

Valine/isoleucine biosynthesis, pyruvate => valine / 2-oxobutanoate => isoleucine (module M00019, complete in this genome)
(1) Pyruvate <=> (S)-2-Acetolactate. (S)-2-Acetolactate + CO2 <=> 2 Pyruvate (R00226, EC 2.2.1.6). Catalysed by acetolactate synthase I/II/III large subunit: QSU92_00905, QSU92_06105, QSU92_09740; acetolactate synthase I/III small subunit: ilvN (QSU92_00900).
(2) (S)-2-Acetolactate <=> 3-Hydroxy-3-methyl-2-oxobutanoic acid (R05071, EC 1.1.1.86). Catalysed by ketol-acid reductoisomerase: ilvC (QSU92_00895).
(3) 3-Hydroxy-3-methyl-2-oxobutanoic acid => (R)-2,3-Dihydroxy-3-methylbutanoate. (R)-2,3-Dihydroxy-3-methylbutanoate + NADP+ <=> 3-Hydroxy-3-methyl-2-oxobutanoic acid + NADPH + H+ (R04440, EC 1.1.1.86). Catalysed by ketol-acid reductoisomerase: ilvC.
Alternative to steps 2-3: (S)-2-Acetolactate => (R)-2,3-Dihydroxy-3-methylbutanoate. (R)-2,3-Dihydroxy-3-methylbutanoate + NADP+ <=> (S)-2-Acetolactate + NADPH + H+ (R04439, EC 1.1.1.86). Catalysed by ketol-acid reductoisomerase: ilvC.
(4) (R)-2,3-Dihydroxy-3-methylbutanoate <=> 3-Methyl-2-oxobutanoic acid. (R)-2,3-Dihydroxy-3-methylbutanoate <=> 3-Methyl-2-oxobutanoic acid + H2O (R04441, EC 4.2.1.9). Catalysed by dihydroxy-acid dehydratase: ilvD (QSU92_00910), QSU92_05900.
(5) 3-Methyl-2-oxobutanoic acid <=> L-Valine. L-Valine + 2-Oxoglutarate <=> 3-Methyl-2-oxobutanoic acid + L-Glutamate (R01214, EC 2.6.1.42). Catalysed by branched-chain amino acid aminotransferase: QSU92_00855.
(6) New starting compound: 2-Oxobutanoate <=> (S)-2-Aceto-2-hydroxybutanoate. Pyruvate + 2-Oxobutanoate <=> (S)-2-Aceto-2-hydroxybutanoate + CO2 (R08648, EC 2.2.1.6). Catalysed by acetolactate synthase I/II/III large subunit: QSU92_00905, QSU92_06105, QSU92_09740; acetolactate synthase I/III small subunit: ilvN.
(7) (S)-2-Aceto-2-hydroxybutanoate <=> (R)-3-Hydroxy-3-methyl-2-oxopentanoate (R05069, EC 1.1.1.86). Catalysed by ketol-acid reductoisomerase: ilvC.
(8) (R)-3-Hydroxy-3-methyl-2-oxopentanoate => (R)-2,3-Dihydroxy-3-methylpentanoate. (R)-2,3-Dihydroxy-3-methylpentanoate + NADP+ <=> (R)-3-Hydroxy-3-methyl-2-oxopentanoate + NADPH + H+ (R05068, EC 1.1.1.86). Catalysed by ketol-acid reductoisomerase: ilvC.
(9) (R)-2,3-Dihydroxy-3-methylpentanoate <=> (S)-3-Methyl-2-oxopentanoic acid. (R)-2,3-Dihydroxy-3-methylpentanoate <=> (S)-3-Methyl-2-oxopentanoic acid + H2O (R05070, EC 4.2.1.9). Catalysed by dihydroxy-acid dehydratase: ilvD, QSU92_05900.
(10) (S)-3-Methyl-2-oxopentanoic acid <=> L-Isoleucine. L-Isoleucine + 2-Oxoglutarate <=> (S)-3-Methyl-2-oxopentanoic acid + L-Glutamate (R02199, EC 2.6.1.42). Catalysed by branched-chain amino acid aminotransferase: QSU92_00855.

Histidine biosynthesis, PRPP => histidine (module M00026, complete in this genome)
(1) 5-Phospho-alpha-D-ribose 1-diphosphate <=> 1-(5-Phospho-D-ribosyl)-ATP. 1-(5-Phospho-D-ribosyl)-ATP + Diphosphate <=> ATP + 5-Phospho-alpha-D-ribose 1-diphosphate (R01071, EC 2.4.2.17). Catalysed by ATP phosphoribosyltransferase: hisG (QSU92_17065).
(2) 1-(5-Phospho-D-ribosyl)-ATP <=> Phosphoribosyl-AMP. 1-(5-Phospho-D-ribosyl)-ATP + H2O <=> Phosphoribosyl-AMP + Diphosphate (R04035, EC 3.6.1.31). Catalysed by phosphoribosyl-ATP pyrophosphohydrolase: QSU92_17060.
(3) Phosphoribosyl-AMP <=> 5-(5-Phospho-D-ribosylaminoformimino)-1-(5-phosphoribosyl)-imidazole-4-carboxamide. Phosphoribosyl-AMP + H2O <=> 5-(5-Phospho-D-ribosylaminoformimino)-1-(5-phosphoribosyl)-imidazole-4-carboxamide (R04037, EC 3.5.4.19). Catalysed by phosphoribosyl-AMP cyclohydrolase: hisI (QSU92_17075).
(4) 5-(5-Phospho-D-ribosylaminoformimino)-1-(5-phosphoribosyl)-imidazole-4-carboxamide <=> N-(5'-Phospho-D-1'-ribulosylformimino)-5-amino-1-(5''-phospho-D-ribosyl)-4-imidazolecarboxamide (R04640, EC 5.3.1.16). Catalysed by phosphoribosyl isomerase A: priA (QSU92_15385).
(5) N-(5'-Phospho-D-1'-ribulosylformimino)-5-amino-1-(5''-phospho-D-ribosyl)-4-imidazolecarboxamide <=> D-erythro-1-(Imidazol-4-yl)glycerol 3-phosphate. N-(5'-Phospho-D-1'-ribulosylformimino)-5-amino-1-(5''-phospho-D-ribosyl)-4-imidazolecarboxamide + L-Glutamine <=> D-erythro-1-(Imidazol-4-yl)glycerol 3-phosphate + 1-(5'-Phosphoribosyl)-5-amino-4-imidazolecarboxamide + L-Glutamate (R04558, EC 4.3.2.10). Catalysed by imidazole glycerol-phosphate synthase subunit HisF: hisF (QSU92_17070); imidazole glycerol-phosphate synthase subunit HisH: hisH (QSU92_15380).
(6) D-erythro-1-(Imidazol-4-yl)glycerol 3-phosphate <=> 3-(Imidazol-4-yl)-2-oxopropyl phosphate. D-erythro-1-(Imidazol-4-yl)glycerol 3-phosphate <=> 3-(Imidazol-4-yl)-2-oxopropyl phosphate + H2O (R03457, EC 4.2.1.19). Catalysed by imidazoleglycerol-phosphate dehydratase: hisB (QSU92_15375).
(7) 3-(Imidazol-4-yl)-2-oxopropyl phosphate <=> L-Histidinol phosphate. L-Histidinol phosphate + 2-Oxoglutarate <=> 3-(Imidazol-4-yl)-2-oxopropyl phosphate + L-Glutamate (R03243, EC 2.6.1.9). Catalysed by histidinol-phosphate aminotransferase: QSU92_09805, QSU92_15370.
(8) L-Histidinol phosphate <=> L-Histidinol. L-Histidinol phosphate + H2O <=> L-Histidinol + Orthophosphate (R03013, EC 3.1.3.15). Catalysed by histidinol-phosphatase: QSU92_00970.
(9) L-Histidinol <=> L-Histidinal. L-Histidinol + NAD+ <=> L-Histidinal + NADH + H+ (R03012, EC 1.1.1.23). Catalysed by histidinol dehydrogenase: hisD (QSU92_15945).
(10) L-Histidinal <=> L-Histidine. L-Histidinal + H2O + NAD+ <=> L-Histidine + NADH + H+ (R01163, EC 1.1.1.23). Catalysed by histidinol dehydrogenase: hisD.

Lysine biosynthesis, succinyl-DAP pathway, aspartate => lysine (module M00016, complete in this genome)
(1) L-Aspartate <=> 4-Phospho-L-aspartate. ATP + L-Aspartate <=> ADP + 4-Phospho-L-aspartate (R00480, EC 2.7.2.4). Catalysed by aspartate kinase: QSU92_03290.
(2) 4-Phospho-L-aspartate <=> L-Aspartate 4-semialdehyde. L-Aspartate 4-semialdehyde + Orthophosphate + NADP+ <=> 4-Phospho-L-aspartate + NADPH + H+ (R02291, EC 1.2.1.11). Catalysed by aspartate-semialdehyde dehydrogenase: QSU92_03270.
(3) L-Aspartate 4-semialdehyde <=> (2S,4S)-4-Hydroxy-2,3,4,5-tetrahydrodipicolinate. L-Aspartate 4-semialdehyde + Pyruvate <=> (2S,4S)-4-Hydroxy-2,3,4,5-tetrahydrodipicolinate + H2O (R10147, EC 4.3.3.7). Catalysed by 4-hydroxy-tetrahydrodipicolinate synthase: QSU92_03895, QSU92_04050, QSU92_07410, dapA (QSU92_15275).
(4) (2S,4S)-4-Hydroxy-2,3,4,5-tetrahydrodipicolinate <=> 2,3,4,5-Tetrahydrodipicolinate. 2,3,4,5-Tetrahydrodipicolinate + NAD+ + H2O <=> (2S,4S)-4-Hydroxy-2,3,4,5-tetrahydrodipicolinate + NADH + H+ (R04198, EC 1.17.1.8). Catalysed by 4-hydroxy-tetrahydrodipicolinate reductase: dapB (QSU92_15230). Alternatively: 2,3,4,5-Tetrahydrodipicolinate + NADP+ + H2O <=> (2S,4S)-4-Hydroxy-2,3,4,5-tetrahydrodipicolinate + NADPH + H+ (R04199, EC 1.17.1.8). Catalysed by 4-hydroxy-tetrahydrodipicolinate reductase: dapB.
(5) 2,3,4,5-Tetrahydrodipicolinate <=> N-Succinyl-2-L-amino-6-oxoheptanedioate. Succinyl-CoA + 2,3,4,5-Tetrahydrodipicolinate + H2O <=> CoA + N-Succinyl-2-L-amino-6-oxoheptanedioate (R04365, EC 2.3.1.117). Catalysed by 2,3,4,5-tetrahydropyridine-2,6-dicarboxylate N-succinyltransferase: dapD (QSU92_01610).
(6) N-Succinyl-2-L-amino-6-oxoheptanedioate <=> N-Succinyl-LL-2,6-diaminoheptanedioate. N-Succinyl-LL-2,6-diaminoheptanedioate + 2-Oxoglutarate <=> N-Succinyl-2-L-amino-6-oxoheptanedioate + L-Glutamate (R04475, EC 2.6.1.17). Catalysed by acetylornithine/N-succinyldiaminopimelate aminotransferase: QSU92_15490; N-succinyldiaminopimelate aminotransferase: QSU92_01420.
(7) N-Succinyl-LL-2,6-diaminoheptanedioate <=> LL-2,6-Diaminoheptanedioate. N-Succinyl-LL-2,6-diaminoheptanedioate + H2O <=> Succinate + LL-2,6-Diaminoheptanedioate (R02734, EC 3.5.1.18). Catalysed by succinyl-diaminopimelate desuccinylase: dapE (QSU92_01605).
(8) LL-2,6-Diaminoheptanedioate <=> meso-2,6-Diaminoheptanedioate (R02735, EC 5.1.1.7). Catalysed by diaminopimelate epimerase: dapF (QSU92_15340).
(9) meso-2,6-Diaminoheptanedioate <=> L-Lysine. meso-2,6-Diaminoheptanedioate <=> L-Lysine + CO2 (R00451, EC 4.1.1.20). Catalysed by diaminopimelate decarboxylase: lysA (QSU92_14765).

Gluconeogenesis, oxaloacetate => fructose-6P (module M00003, complete in this genome)
(1) Oxaloacetate <=> Phosphoenolpyruvate. GTP + Oxaloacetate <=> GDP + Phosphoenolpyruvate + CO2 (R00431, EC 4.1.1.32). Catalysed by phosphoenolpyruvate carboxykinase (GTP): QSU92_13845. Alternatively: ITP + Oxaloacetate <=> IDP + Phosphoenolpyruvate + CO2 (R00726, EC 4.1.1.32). Catalysed by phosphoenolpyruvate carboxykinase (GTP): QSU92_13845.
(2) Phosphoenolpyruvate <=> 2-Phospho-D-glycerate. 2-Phospho-D-glycerate <=> Phosphoenolpyruvate + H2O (R00658, EC 4.2.1.11). Catalysed by enolase 1/2/3: eno (QSU92_07475).
(3) 2-Phospho-D-glycerate <=> 3-Phospho-D-glycerate (R01518, EC 5.4.2.11). Catalysed by 2,3-bisphosphoglycerate-dependent phosphoglycerate mutase: QSU92_03040; 2,3-bisphosphoglycerate-dependent phosphoglycerate mutase: QSU92_16460.
(4) 3-Phospho-D-glycerate <=> 3-Phospho-D-glyceroyl phosphate. ATP + 3-Phospho-D-glycerate <=> ADP + 3-Phospho-D-glyceroyl phosphate (R01512, EC 2.7.2.3). Catalysed by phosphoglycerate kinase: QSU92_16195.
(5) 3-Phospho-D-glyceroyl phosphate <=> D-Glyceraldehyde 3-phosphate. D-Glyceraldehyde 3-phosphate + Orthophosphate + NAD+ <=> 3-Phospho-D-glyceroyl phosphate + NADH + H+ (R01061, EC 1.2.1.12). Catalysed by glyceraldehyde 3-phosphate dehydrogenase (phosphorylating): gap (QSU92_16190).
(6) D-Glyceraldehyde 3-phosphate <=> Glycerone phosphate (R01015, EC 5.3.1.1). Catalysed by triosephosphate isomerase (TIM): tpiA (QSU92_16200).
(7) Glycerone phosphate + D-Glyceraldehyde 3-phosphate <=> D-Fructose 1,6-bisphosphate. D-Fructose 1,6-bisphosphate <=> Glycerone phosphate + D-Glyceraldehyde 3-phosphate (R01068, EC 4.1.2.13). Catalysed by fructose-bisphosphate aldolase, class II: fbaA (QSU92_01845); fructose-bisphosphate aldolase, class I: QSU92_07505.
(8) D-Fructose 1,6-bisphosphate <=> D-Fructose 6-phosphate. D-Fructose 1,6-bisphosphate + H2O <=> D-Fructose 6-phosphate + Orthophosphate (R00762, EC 3.1.3.11). Catalysed by fructose-1,6-bisphosphatase II: glpX (QSU92_01840).

C5 isoprenoid biosynthesis, non-mevalonate pathway (module M00096, complete in this genome)
(1) D-Glyceraldehyde 3-phosphate + Pyruvate <=> 1-Deoxy-D-xylulose 5-phosphate. Pyruvate + D-Glyceraldehyde 3-phosphate <=> 1-Deoxy-D-xylulose 5-phosphate + CO2 (R05636, EC 2.2.1.7). Catalysed by 1-deoxy-D-xylulose-5-phosphate synthase: dxs (QSU92_16660).
(2) 1-Deoxy-D-xylulose 5-phosphate <=> 2-C-Methyl-D-erythritol 4-phosphate. 2-C-Methyl-D-erythritol 4-phosphate + NADP+ <=> 1-Deoxy-D-xylulose 5-phosphate + NADPH + H+ (R05688, EC 1.1.1.267). Catalysed by 1-deoxy-D-xylulose-5-phosphate reductoisomerase: dxr (QSU92_14945).
(3) 2-C-Methyl-D-erythritol 4-phosphate <=> 4-(Cytidine 5'-diphospho)-2-C-methyl-D-erythritol. 2-C-Methyl-D-erythritol 4-phosphate + CTP <=> 4-(Cytidine 5'-diphospho)-2-C-methyl-D-erythritol + Diphosphate (R05633, EC 2.7.7.60). Catalysed by 2-C-methyl-D-erythritol 4-phosphate cytidylyltransferase / 2-C-methyl-D-erythritol 2,4-cyclodiphosphate synthase: ispD (QSU92_03010).
(4) 4-(Cytidine 5'-diphospho)-2-C-methyl-D-erythritol <=> 2-Phospho-4-(cytidine 5'-diphospho)-2-C-methyl-D-erythritol. 4-(Cytidine 5'-diphospho)-2-C-methyl-D-erythritol + ATP <=> 2-Phospho-4-(cytidine 5'-diphospho)-2-C-methyl-D-erythritol + ADP (R05634, EC 2.7.1.148). Catalysed by 4-diphosphocytidyl-2-C-methyl-D-erythritol kinase: QSU92_02165.
(5) 2-Phospho-4-(cytidine 5'-diphospho)-2-C-methyl-D-erythritol <=> 2-C-Methyl-D-erythritol 2,4-cyclodiphosphate. 2-Phospho-4-(cytidine 5'-diphospho)-2-C-methyl-D-erythritol <=> 2-C-Methyl-D-erythritol 2,4-cyclodiphosphate + CMP (R05637, EC 4.6.1.12). Catalysed by 2-C-methyl-D-erythritol 4-phosphate cytidylyltransferase / 2-C-methyl-D-erythritol 2,4-cyclodiphosphate synthase: ispD.
(6) 2-C-Methyl-D-erythritol 2,4-cyclodiphosphate <=> 1-Hydroxy-2-methyl-2-butenyl 4-diphosphate. 2-C-Methyl-D-erythritol 2,4-cyclodiphosphate + 2 Reduced ferredoxin <=> 1-Hydroxy-2-methyl-2-butenyl 4-diphosphate + H2O + 2 Oxidized ferredoxin (R08689, EC 1.17.7.1). Catalysed by (E)-4-hydroxy-3-methylbut-2-enyl-diphosphate synthase: ispG (QSU92_14980). Alternatively: 1-Hydroxy-2-methyl-2-butenyl 4-diphosphate + H2O + Oxidized flavodoxin <=> 2-C-Methyl-D-erythritol 2,4-cyclodiphosphate + Reduced flavodoxin (R10859, EC 1.17.7.3). Catalysed by (E)-4-hydroxy-3-methylbut-2-enyl-diphosphate synthase: ispG.
(7) 1-Hydroxy-2-methyl-2-butenyl 4-diphosphate <=> Isopentenyl diphosphate. 1-Hydroxy-2-methyl-2-butenyl 4-diphosphate + 2 Reduced ferredoxin + 2 H+ <=> Isopentenyl diphosphate + 2 Oxidized ferredoxin + H2O (R05884, EC 1.17.7.4). Catalysed by 4-hydroxy-3-methylbut-2-en-1-yl diphosphate reductase: QSU92_01865.
(8) Isopentenyl diphosphate <=> Dimethylallyl diphosphate (R01123, EC 5.3.3.2). Catalysed by isopentenyl-diphosphate Delta-isomerase: idi (QSU92_01440).

Deoxyribonucleotide biosynthesis, ADP/GDP/CDP/UDP => dATP/dGTP/dCTP/dUTP (module M00053, complete in this genome)
(1) ADP <=> dADP. dADP + Thioredoxin disulfide + H2O <=> Thioredoxin + ADP (R02017, EC 1.17.4.1). Catalysed by ribonucleoside-diphosphate reductase alpha chain: nrdE (QSU92_02400); ribonucleoside-diphosphate reductase beta chain: nrdF (QSU92_02395).
(2) dADP <=> dATP. ATP + dADP <=> ADP + dATP (R01137, EC 2.7.4.6). Catalysed by nucleoside-diphosphate kinase: ndk (QSU92_00210).
(3) New starting compound: GDP <=> dGDP. dGDP + Thioredoxin disulfide + H2O <=> GDP + Thioredoxin (R02019, EC 1.17.4.1). Catalysed by ribonucleoside-diphosphate reductase alpha chain: nrdE; ribonucleoside-diphosphate reductase beta chain: nrdF.
(4) dGDP <=> dGTP. ATP + dGDP <=> ADP + dGTP (R01857, EC 2.7.4.6). Catalysed by nucleoside-diphosphate kinase: ndk.
(5) New starting compound: CDP <=> dCDP. dCDP + Thioredoxin disulfide + H2O <=> Thioredoxin + CDP (R02024, EC 1.17.4.1). Catalysed by ribonucleoside-diphosphate reductase alpha chain: nrdE; ribonucleoside-diphosphate reductase beta chain: nrdF.
(6) dCDP <=> dCTP. ATP + dCDP <=> ADP + dCTP (R02326, EC 2.7.4.6). Catalysed by nucleoside-diphosphate kinase: ndk.
(7) New starting compound: UDP <=> dUDP. dUDP + Thioredoxin disulfide + H2O <=> Thioredoxin + UDP (R02018, EC 1.17.4.1). Catalysed by ribonucleoside-diphosphate reductase alpha chain: nrdE; ribonucleoside-diphosphate reductase beta chain: nrdF.
(8) dUDP <=> dUTP. ATP + dUDP <=> ADP + dUTP (R02331, EC 2.7.4.6). Catalysed by nucleoside-diphosphate kinase: ndk.

Siroheme biosynthesis, glutamyl-tRNA => siroheme (module M00846, complete in this genome)
(1) L-Glutamyl-tRNA(Glu) <=> (S)-4-Amino-5-oxopentanoate. L-Glutamyl-tRNA(Glu) + NADPH + H+ <=> (S)-4-Amino-5-oxopentanoate + tRNA(Glu) + NADP+ (R04109, EC 1.2.1.70). Catalysed by glutamyl-tRNA reductase: QSU92_02255.
(2) (S)-4-Amino-5-oxopentanoate <=> 5-Aminolevulinate. 5-Aminolevulinate <=> (S)-4-Amino-5-oxopentanoate (R02272, EC 5.4.3.8). Catalysed by glutamate-1-semialdehyde 2,1-aminomutase: QSU92_02220.
(3) 5-Aminolevulinate <=> Porphobilinogen. 2 5-Aminolevulinate <=> Porphobilinogen + 2 H2O (R00036, EC 4.2.1.24). Catalysed by porphobilinogen synthase: hemB (QSU92_02225).
(4) Porphobilinogen <=> Hydroxymethylbilane. 4 Porphobilinogen + H2O <=> Hydroxymethylbilane + 4 Ammonia (R00084, EC 2.5.1.61). Catalysed by hydroxymethylbilane synthase: hemC (QSU92_02230).
(5) Hydroxymethylbilane <=> Uroporphyrinogen III. Hydroxymethylbilane <=> Uroporphyrinogen III + H2O (R03165, EC 4.2.1.75). Catalysed by uroporphyrinogen-III synthase: QSU92_11080.
(6) Uroporphyrinogen III <=> Precorrin 2. 2 S-Adenosyl-L-methionine + Uroporphyrinogen III <=> 2 S-Adenosyl-L-homocysteine + Precorrin 2 (R03194, EC 2.1.1.107). Catalysed by uroporphyrin-III C-methyltransferase / precorrin-2 dehydrogenase / sirohydrochlorin ferrochelatase: cobA (QSU92_04220).
(7) Precorrin 2 <=> Sirohydrochlorin. Precorrin 2 + NAD+ <=> Sirohydrochlorin + NADH + H+ (R03947, EC 1.3.1.76). Catalysed by uroporphyrin-III C-methyltransferase / precorrin-2 dehydrogenase / sirohydrochlorin ferrochelatase: cobA.
(8) Sirohydrochlorin <=> Siroheme. Siroheme + 2 H+ <=> Fe2+ + Sirohydrochlorin (R02864, EC 4.99.1.4). Catalysed by uroporphyrin-III C-methyltransferase / precorrin-2 dehydrogenase / sirohydrochlorin ferrochelatase: cobA.

UDP-MurNAc biosynthesis, Fru-6P => UDP-MurNAc (module M00995, complete in this genome)
(1) D-Fructose 6-phosphate <=> D-Glucosamine 6-phosphate. L-Glutamine + D-Fructose 6-phosphate <=> L-Glutamate + D-Glucosamine 6-phosphate (R00768, EC 2.6.1.16). Catalysed by glutamine---fructose-6-phosphate transaminase (isomerizing): glmS (QSU92_12700).
(2) D-Glucosamine 6-phosphate <=> alpha-D-Glucosamine 1-phosphate. alpha-D-Glucosamine 1-phosphate <=> D-Glucosamine 6-phosphate (R02060, EC 5.4.2.10). Catalysed by phosphoglucosamine mutase: glmM (QSU92_12665).
(3) alpha-D-Glucosamine 1-phosphate <=> N-Acetyl-alpha-D-glucosamine 1-phosphate. Acetyl-CoA + alpha-D-Glucosamine 1-phosphate <=> CoA + N-Acetyl-alpha-D-glucosamine 1-phosphate (R05332, EC 2.3.1.157). Catalysed by bifunctional UDP-N-acetylglucosamine pyrophosphorylase / glucosamine-1-phosphate N-acetyltransferase: glmU (QSU92_02115).
(4) N-Acetyl-alpha-D-glucosamine 1-phosphate <=> UDP-N-acetyl-alpha-D-glucosamine. UTP + N-Acetyl-alpha-D-glucosamine 1-phosphate <=> Diphosphate + UDP-N-acetyl-alpha-D-glucosamine (R00416, EC 2.7.7.23). Catalysed by bifunctional UDP-N-acetylglucosamine pyrophosphorylase / glucosamine-1-phosphate N-acetyltransferase: glmU.
(5) UDP-N-acetyl-alpha-D-glucosamine <=> UDP-N-acetyl-3-(1-carboxyvinyl)-D-glucosamine. Phosphoenolpyruvate + UDP-N-acetyl-alpha-D-glucosamine <=> UDP-N-acetyl-3-(1-carboxyvinyl)-D-glucosamine + Orthophosphate (R00660, EC 2.5.1.7). Catalysed by UDP-N-acetylglucosamine 1-carboxyvinyltransferase: murA (QSU92_00775).
(6) UDP-N-acetyl-3-(1-carboxyvinyl)-D-glucosamine <=> UDP-N-acetylmuramate. UDP-N-acetylmuramate + NAD+ <=> UDP-N-acetyl-3-(1-carboxyvinyl)-D-glucosamine + NADH + H+ (R03191, EC 1.3.1.98). Catalysed by UDP-N-acetylmuramate dehydrogenase: QSU92_04160. Alternatively: UDP-N-acetylmuramate + NADP+ <=> UDP-N-acetyl-3-(1-carboxyvinyl)-D-glucosamine + NADPH + H+ (R03192, EC 1.3.1.98). Catalysed by UDP-N-acetylmuramate dehydrogenase: QSU92_04160.

Citrate cycle, second carbon oxidation, 2-oxoglutarate => oxaloacetate (module M00011, complete in this genome)
(1) 2-Oxoglutarate + Enzyme N6-(lipoyl)lysine => [Dihydrolipoyllysine-residue succinyltransferase] S-succinyldihydrolipoyllysine. 2-Oxoglutarate + Thiamin diphosphate <=> 3-Carboxy-1-hydroxypropyl-ThPP + CO2 (R00621, EC 1.2.4.2). Catalysed by multifunctional 2-oxoglutarate metabolism enzyme: QSU92_14545. Then: 3-Carboxy-1-hydroxypropyl-ThPP + Enzyme N6-(lipoyl)lysine <=> [Dihydrolipoyllysine-residue succinyltransferase] S-succinyldihydrolipoyllysine + Thiamin diphosphate (R03316, EC 1.2.4.2). Catalysed by multifunctional 2-oxoglutarate metabolism enzyme: QSU92_14545. Alternatively: 2-Oxoglutarate + Enzyme N6-(lipoyl)lysine <=> [Dihydrolipoyllysine-residue succinyltransferase] S-succinyldihydrolipoyllysine + CO2 (R01700, EC 1.2.4.2). Catalysed by multifunctional 2-oxoglutarate metabolism enzyme: QSU92_14545.
(2) [Dihydrolipoyllysine-residue succinyltransferase] S-succinyldihydrolipoyllysine => Succinyl-CoA + Enzyme N6-(dihydrolipoyl)lysine. Succinyl-CoA + Enzyme N6-(dihydrolipoyl)lysine <=> CoA + [Dihydrolipoyllysine-residue succinyltransferase] S-succinyldihydrolipoyllysine (R02570, EC 2.3.1.61). Catalysed by multifunctional 2-oxoglutarate metabolism enzyme: QSU92_14545.
(3) Enzyme N6-(dihydrolipoyl)lysine <=> Enzyme N6-(lipoyl)lysine. Enzyme N6-(dihydrolipoyl)lysine + NAD+ <=> Enzyme N6-(lipoyl)lysine + NADH + H+ (R07618, EC 1.8.1.4). Catalysed by dihydrolipoyl dehydrogenase: lpdA (QSU92_15735), lpdA (QSU92_17240).
(4) Succinyl-CoA <=> Succinate. ATP + Succinate + CoA <=> ADP + Orthophosphate + Succinyl-CoA (R00405, EC 6.2.1.5). Catalysed by succinyl-CoA synthetase alpha subunit: sucD (QSU92_13600); succinyl-CoA synthetase beta subunit: sucC (QSU92_13595).
(5) Succinate <=> Fumarate. Quinone + Succinate <=> Hydroquinone + Fumarate (R02164, EC 1.3.5.1). Catalysed by succinate dehydrogenase flavoprotein subunit: sdhA (QSU92_13955); succinate dehydrogenase iron-sulfur subunit: QSU92_13950; succinate dehydrogenase cytochrome b subunit: sdhC (QSU92_13965); succinate dehydrogenase membrane anchor subunit: QSU92_13960.
(6) Fumarate <=> (S)-Malate. (S)-Malate <=> Fumarate + H2O (R01082, EC 4.2.1.2). Catalysed by fumarate hydratase, class II: QSU92_01890.
(7) (S)-Malate <=> Oxaloacetate. (S)-Malate + NAD+ <=> Oxaloacetate + NADH + H+ (R00342, EC 1.1.1.37). Catalysed by malate dehydrogenase: QSU92_08200. Alternatively: (S)-Malate + Quinone <=> Oxaloacetate + Hydroquinone (R00361, EC 1.1.5.4). Catalysed by malate dehydrogenase (quinone): mqo (QSU92_03265).

Threonine biosynthesis, aspartate => homoserine => threonine (module M00018, complete in this genome)
(1) L-Aspartate <=> 4-Phospho-L-aspartate. Reaction R00480 (QSU92_03290), as in step 1 of module M00016.
(2) 4-Phospho-L-aspartate <=> L-Aspartate 4-semialdehyde. Reaction R02291 (QSU92_03270), as in step 2 of module M00016.
(3) L-Aspartate 4-semialdehyde <=> L-Homoserine. L-Homoserine + NAD+ <=> L-Aspartate 4-semialdehyde + NADH + H+ (R01773, EC 1.1.1.3). Catalysed by homoserine dehydrogenase: QSU92_14770. Alternatively: L-Homoserine + NADP+ <=> L-Aspartate 4-semialdehyde + NADPH + H+ (R01775, EC 1.1.1.3). Catalysed by homoserine dehydrogenase: QSU92_14770.
(4) L-Homoserine <=> O-Phospho-L-homoserine. ATP + L-Homoserine <=> ADP + O-Phospho-L-homoserine (R01771, EC 2.7.1.39). Catalysed by homoserine kinase: thrB (QSU92_14780).
(5) O-Phospho-L-homoserine <=> L-Threonine. O-Phospho-L-homoserine + H2O <=> L-Threonine + Orthophosphate (R01466, EC 4.2.3.1). Catalysed by threonine synthase: thrC (QSU92_14775).

Pyrimidine deoxyribonucleotide biosynthesis, UDP => dTTP (module M00938, complete in this genome)
(1) UDP <=> dUDP. Reaction R02018 (nrdE, nrdF), as in step 7 of module M00053.
(2) dUDP <=> dUTP. Reaction R02331 (ndk), as in step 8 of module M00053.
(3) dUTP <=> dUMP. dUTP + H2O <=> dUMP + Diphosphate (R02100, EC 3.6.1.23). Catalysed by dUTP diphosphatase: dut (QSU92_16640).
(4) dUMP <=> dTMP. 5,10-Methylenetetrahydrofolate + dUMP + NADPH + H+ <=> Tetrahydrofolate + dTMP + NADP+ (R06613, EC 2.1.1.148). Catalysed by thymidylate synthase (FAD): thyX (QSU92_15260).
(5) dTMP <=> dTDP. ATP + dTMP <=> ADP + dTDP (R02094, EC 2.7.4.9). Catalysed by dTMP kinase: tmk (QSU92_03175).
(6) dTDP <=> dTTP. ATP + dTDP <=> ADP + dTTP (R02093, EC 2.7.4.6). Catalysed by nucleoside-diphosphate kinase: ndk.

Adenine ribonucleotide degradation, AMP => Urate (module M00958, complete in this genome)
(1) AMP <=> IMP. Reaction R00181. No gene is listed for this step.
(2) IMP <=> Inosine. IMP + H2O <=> Inosine + Orthophosphate (R01126, EC 3.1.3.5). Catalysed by 5'-nucleotidase: QSU92_10290.
(3) From the substrate of step 1: AMP <=> Adenosine. AMP + H2O <=> Adenosine + Orthophosphate (R00183, EC 3.1.3.5). Catalysed by 5'-nucleotidase: QSU92_10290.
(4) Adenosine <=> Inosine. Adenosine + H2O <=> Inosine + Ammonia (R01560, EC 3.5.4.4). Catalysed by adenosine deaminase: QSU92_14005.
(5) Inosine <=> Hypoxanthine. Inosine + Orthophosphate <=> Hypoxanthine + alpha-D-Ribose 1-phosphate (R01863, EC 2.4.2.1). Catalysed by purine-nucleoside phosphorylase: QSU92_14065.
(6) Hypoxanthine <=> Xanthine. Hypoxanthine + NAD+ + H2O <=> Xanthine + NADH + H+ (R01768, EC 1.17.1.4). Catalysed by xanthine dehydrogenase small subunit: QSU92_08490; xanthine dehydrogenase large subunit: xdhB (QSU92_08485).
(7) Xanthine <=> Urate. Xanthine + NAD+ + H2O <=> Urate + NADH + H+ (R02103, EC 1.17.1.4). Catalysed by xanthine dehydrogenase small subunit: QSU92_08490; xanthine dehydrogenase large subunit: xdhB.

Ornithine-ammonia cycle (module M00978, complete in this genome)
(1) Ammonia <=> L-Glutamine. ATP + L-Glutamate + Ammonia <=> ADP + Orthophosphate + L-Glutamine (R00253, EC 6.3.1.2). Catalysed by glutamine synthetase: QSU92_07855, glnA (QSU92_17265), glnA (QSU92_17300).
(2) L-Glutamine <=> Carbamoyl phosphate. 2 ATP + L-Glutamine + HCO3- + H2O <=> 2 ADP + Orthophosphate + L-Glutamate + Carbamoyl phosphate (R00575, EC 6.3.5.5). Catalysed by carbamoyl-phosphate synthase large subunit: carB (QSU92_16980); carbamoyl-phosphate synthase small subunit: carA (QSU92_16975).
(3) Carbamoyl phosphate <=> L-Citrulline. Carbamoyl phosphate + L-Ornithine <=> Orthophosphate + L-Citrulline (R01398, EC 2.1.3.3). Catalysed by ornithine carbamoyltransferase: argF (QSU92_15495).
(4) L-Citrulline <=> N-(L-Arginino)succinate. ATP + L-Citrulline + L-Aspartate <=> AMP + Diphosphate + N-(L-Arginino)succinate (R01954, EC 6.3.4.5). Catalysed by argininosuccinate synthase: argG (QSU92_09065).
(5) N-(L-Arginino)succinate <=> L-Arginine. N-(L-Arginino)succinate <=> Fumarate + L-Arginine (R01086, EC 4.3.2.1). Catalysed by argininosuccinate lyase: argH (QSU92_15505).
(6) L-Arginine <=> CO2 + Ammonia. L-Arginine + 2 H2O <=> L-Ornithine + CO2 + 2 Ammonia (R13308, EC 3.5.3.27). Catalysed by arginine dihydrolase: QSU92_05995.

Ornithine biosynthesis, glutamate => ornithine (module M00028, complete in this genome)
(1) L-Glutamate <=> N-Acetyl-L-glutamate. Acetyl-CoA + L-Glutamate <=> CoA + N-Acetyl-L-glutamate (R00259, EC 2.3.1.1). Catalysed by amino-acid N-acetyltransferase: QSU92_07885; glutamate N-acetyltransferase / amino-acid N-acetyltransferase: argJ (QSU92_15480).
(2) N-Acetyl-L-glutamate <=> N-Acetyl-L-glutamate 5-phosphate. ATP + N-Acetyl-L-glutamate <=> ADP + N-Acetyl-L-glutamate 5-phosphate (R02649, EC 2.7.2.8). Catalysed by acetylglutamate kinase: argB (QSU92_15485).
(3) N-Acetyl-L-glutamate 5-phosphate <=> N-Acetyl-L-glutamate 5-semialdehyde. N-Acetyl-L-glutamate 5-semialdehyde + Orthophosphate + NADP+ <=> N-Acetyl-L-glutamate 5-phosphate + NADPH + H+ (R03443, EC 1.2.1.38). Catalysed by N-acetyl-gamma-glutamyl-phosphate reductase: argC (QSU92_15475).
(4) N-Acetyl-L-glutamate 5-semialdehyde <=> N-Acetylornithine. N-Acetylornithine + 2-Oxoglutarate <=> N-Acetyl-L-glutamate 5-semialdehyde + L-Glutamate (R02283, EC 2.6.1.11). Catalysed by acetylornithine/N-succinyldiaminopimelate aminotransferase: QSU92_15490.
(5) N-Acetylornithine <=> L-Ornithine. N-Acetylornithine + L-Glutamate <=> L-Ornithine + N-Acetyl-L-glutamate (R02282, EC 2.3.1.35). Catalysed by glutamate N-acetyltransferase / amino-acid N-acetyltransferase: argJ.

Guanine ribonucleotide biosynthesis, IMP => GDP,GTP (module M00050, complete in this genome)
(1) IMP <=> Xanthosine 5'-phosphate. IMP + NAD+ + H2O <=> Xanthosine 5'-phosphate + NADH + H+ (R01130, EC 1.1.1.205). Catalysed by IMP dehydrogenase: guaB (QSU92_12825), QSU92_12855.
(2) Xanthosine 5'-phosphate <=> GMP. ATP + Xanthosine 5'-phosphate + Ammonia <=> AMP + Diphosphate + GMP (R01230, EC 6.3.5.2). Catalysed by GMP synthase (glutamine-hydrolysing): QSU92_06585, guaA (QSU92_12870), QSU92_15715. Alternatively: ATP + Xanthosine 5'-phosphate + L-Glutamine + H2O <=> AMP + Diphosphate + GMP + L-Glutamate (R01231, EC 6.3.5.2). Catalysed by GMP synthase (glutamine-hydrolysing): QSU92_06585, guaA, QSU92_15715.
(3) GMP <=> GDP. ATP + GMP <=> ADP + GDP (R00332, EC 2.7.4.8). Catalysed by guanylate kinase: gmk (QSU92_16990).
(4) GDP <=> GTP. ATP + GDP <=> ADP + GTP (R00330, EC 2.7.4.6). Catalysed by nucleoside-diphosphate kinase: ndk.

Pyrimidine ribonucleotide biosynthesis, UMP => UDP/UTP,CDP/CTP (module M00052, complete in this genome)
(1) UMP <=> UDP. ATP + UMP <=> ADP + UDP (R00158, EC 2.7.4.22). Catalysed by uridylate kinase: pyrH (QSU92_00550).
(2) UDP <=> UTP. ATP + UDP <=> ADP + UTP (R00156, EC 2.7.4.6). Catalysed by nucleoside-diphosphate kinase: ndk.
(3) UTP <=> CTP. ATP + UTP + Ammonia <=> ADP + Orthophosphate + CTP (R00571, EC 6.3.4.2). Catalysed by CTP synthase: QSU92_15570. Alternatively: ATP + UTP + L-Glutamine + H2O <=> ADP + Orthophosphate + CTP + L-Glutamate (R00573, EC 6.3.4.2). Catalysed by CTP synthase: QSU92_15570.
(4) CTP <=> CDP. ATP + CDP <=> ADP + CTP (R00570, EC 2.7.4.6). Catalysed by nucleoside-diphosphate kinase: ndk.

Pentose phosphate pathway, oxidative phase, glucose-6P => ribulose-5P (module M00006, complete in this genome)
(1) beta-D-Glucose 6-phosphate <=> D-Glucono-1,5-lactone 6-phosphate. beta-D-Glucose 6-phosphate + NADP+ <=> D-Glucono-1,5-lactone 6-phosphate + NADPH + H+ (R02736, EC 1.1.1.363, 1.1.1.49). Catalysed by glucose-6-phosphate 1-dehydrogenase: QSU92_10215, zwf (QSU92_16225). Alternatively: beta-D-Glucose 6-phosphate + NAD+ <=> D-Glucono-1,5-lactone 6-phosphate + NADH + H+ (R10907, EC 1.1.1.363). Catalysed by glucose-6-phosphate 1-dehydrogenase: QSU92_10215, zwf.
(2) D-Glucono-1,5-lactone 6-phosphate <=> 6-Phospho-D-gluconate. D-Glucono-1,5-lactone 6-phosphate + H2O <=> 6-Phospho-D-gluconate (R02035, EC 3.1.1.31). Catalysed by 6-phosphogluconolactonase: pgl (QSU92_16215); 6-phosphogluconolactonase: QSU92_13515.
(3) 6-Phospho-D-gluconate <=> D-Ribulose 5-phosphate. 6-Phospho-D-gluconate + NADP+ <=> D-Ribulose 5-phosphate + CO2 + NADPH + H+ (R01528, EC 1.1.1.44). Catalysed by 6-phosphogluconate dehydrogenase: gndA (QSU92_02065), gnd (QSU92_03545). Alternatively: 6-Phospho-D-gluconate + NAD+ <=> D-Ribulose 5-phosphate + CO2 + NADH + H+ (R10221, EC 1.1.1.343). Catalysed by 6-phosphogluconate dehydrogenase: gndA, gnd.

NAD biosynthesis, aspartate => quinolinate => NAD (module M00115, complete in this genome)
(1) L-Aspartate <=> Iminoaspartate. L-Aspartate + Oxygen <=> Iminoaspartate + Hydrogen peroxide (R00481, EC 1.4.3.16). Catalysed by L-aspartate oxidase: nadB (QSU92_01725).
(2) Iminoaspartate <=> Quinolinate. Quinolinate + 2 H2O + Orthophosphate <=> Iminoaspartate + Glycerone phosphate (R04292, EC 2.5.1.72). Catalysed by quinolinate synthase: nadA (QSU92_01720).
(3) Quinolinate <=> Nicotinate D-ribonucleotide. Nicotinate D-ribonucleotide + Diphosphate + CO2 <=> Quinolinate + 5-Phospho-alpha-D-ribose 1-diphosphate (R03348, EC 2.4.2.19). Catalysed by nicotinate-nucleotide pyrophosphorylase (carboxylating): nadC (QSU92_01730).
(4) Nicotinate D-ribonucleotide <=> Deamino-NAD+. ATP + Nicotinate D-ribonucleotide <=> Diphosphate + Deamino-NAD+ (R03005, EC 2.7.7.18). Catalysed by nicotinate-nucleotide adenylyltransferase: nadD (QSU92_00160).
(5) Deamino-NAD+ <=> NAD+. ATP + Deamino-NAD+ + L-Glutamine + H2O <=> AMP + Diphosphate + NAD+ + L-Glutamate (R00257, EC 6.3.5.1). Catalysed by NAD+ synthase (glutamine-hydrolysing): QSU92_04680.

Pentose phosphate pathway, non-oxidative phase, fructose-6P => ribose-5P (module M00007, complete in this genome)
(1) D-Fructose 6-phosphate + D-Glyceraldehyde 3-phosphate <=> D-Erythrose 4-phosphate + D-Xylulose 5-phosphate (R01067, EC 2.2.1.1). Catalysed by transketolase: QSU92_11730, QSU92_11735, tkt (QSU92_16240).
(2) D-Erythrose 4-phosphate + D-Fructose 6-phosphate <=> Sedoheptulose 7-phosphate + D-Glyceraldehyde 3-phosphate. Sedoheptulose 7-phosphate + D-Glyceraldehyde 3-phosphate <=> D-Erythrose 4-phosphate + D-Fructose 6-phosphate (R08575, EC 2.2.1.2). Catalysed by transaldolase: tal (QSU92_16235).
(3) Sedoheptulose 7-phosphate + D-Glyceraldehyde 3-phosphate <=> D-Ribose 5-phosphate + D-Xylulose 5-phosphate (R01641, EC 2.2.1.1). Catalysed by transketolase: QSU92_11730, QSU92_11735, tkt.
(4) D-Xylulose 5-phosphate <=> D-Ribulose 5-phosphate. D-Ribulose 5-phosphate <=> D-Xylulose 5-phosphate (R01529, EC 5.1.3.1). Catalysed by ribulose-phosphate 3-epimerase: rpe (QSU92_17050).
(5) D-Ribulose 5-phosphate <=> D-Ribose 5-phosphate. D-Ribose 5-phosphate <=> D-Ribulose 5-phosphate (R01056, EC 5.3.1.6). Catalysed by ribose 5-phosphate isomerase B: QSU92_00330, QSU92_06940.

Coenzyme A biosynthesis, pantothenate => CoA (module M00120, complete in this genome)
(1) Pantothenate <=> D-4'-Phosphopantothenate. ATP + Pantothenate <=> ADP + D-4'-Phosphopantothenate (R03018, EC 2.7.1.33). Catalysed by type I pantothenate kinase: coaA (QSU92_12690).
(2) D-4'-Phosphopantothenate <=> (R)-4'-Phosphopantothenoyl-L-cysteine. CTP + D-4'-Phosphopantothenate + L-Cysteine <=> CMP + Diphosphate + (R)-4'-Phosphopantothenoyl-L-cysteine (R04231, EC 6.3.2.5). Catalysed by phosphopantothenoylcysteine decarboxylase / phosphopantothenate---cysteine ligase: coaBC (QSU92_11800).
(3) (R)-4'-Phosphopantothenoyl-L-cysteine <=> Pantetheine 4'-phosphate. (R)-4'-Phosphopantothenoyl-L-cysteine <=> Pantetheine 4'-phosphate + CO2 (R03269, EC 4.1.1.36). Catalysed by phosphopantothenoylcysteine decarboxylase / phosphopantothenate---cysteine ligase: coaBC.
(4) Pantetheine 4'-phosphate <=> Dephospho-CoA. ATP + Pantetheine 4'-phosphate <=> Diphosphate + Dephospho-CoA (R03035, EC 2.7.7.3). Catalysed by pantetheine-phosphate adenylyltransferase: coaD (QSU92_00730).
(5) Dephospho-CoA <=> CoA. ATP + Dephospho-CoA <=> ADP + CoA (R00130, EC 2.7.1.24). Catalysed by dephospho-CoA kinase: coaE (QSU92_16145).

GABA (gamma-Aminobutyrate) shunt (module M00027, complete in this genome)
(1) L-Glutamate <=> 4-Aminobutanoate. L-Glutamate <=> 4-Aminobutanoate + CO2 (R00261, EC 4.1.1.15). Catalysed by glutamate decarboxylase: QSU92_09535.
(2) 4-Aminobutanoate <=> Succinate semialdehyde. 4-Aminobutanoate + 2-Oxoglutarate <=> Succinate semialdehyde + L-Glutamate (R01648, EC 2.6.1.19). Catalysed by 4-aminobutyrate aminotransferase / (S)-3-amino-2-methylpropionate transaminase / 5-aminovalerate transaminase: gabT (QSU92_04120).
(3) Succinate semialdehyde <=> Succinate. Succinate semialdehyde + NAD+ + H2O <=> Succinate + NADH + H+ (R00713, EC 1.2.1.16). Catalysed by succinate-semialdehyde dehydrogenase / glutarate-semialdehyde dehydrogenase: QSU92_03875, QSU92_04100, QSU92_06970, QSU92_13830. Alternatively: Succinate semialdehyde + NADP+ + H2O <=> Succinate + NADPH + H+ (R00714, EC 1.2.1.16, 1.2.1.79). Catalysed by succinate-semialdehyde dehydrogenase / glutarate-semialdehyde dehydrogenase: QSU92_03875, QSU92_04100, QSU92_06970, QSU92_13830.

Adenine ribonucleotide biosynthesis, IMP => ADP,ATP (module M00049, complete in this genome)
(1) IMP <=> N6-(1,2-Dicarboxyethyl)-AMP. GTP + IMP + L-Aspartate <=> GDP + Orthophosphate + N6-(1,2-Dicarboxyethyl)-AMP (R01135, EC 6.3.4.4). Catalysed by adenylosuccinate synthase: QSU92_09055.
